Path2Models BMID000000140578: Polyketide sugar unit biosynthesis
Organism: Mycobacterium sp. (strain Spyr1)
4 reactions and 9 genes.
The model assigns no subsystems; reactions are grouped by the KEGG pathway of their KEGG reaction, so a group may be only a fragment of its pathway. Arrows are two-way because the pipeline did not curate directions.

1. dTDP-6-deoxy-L-talose:NADP+ 4-oxidoreductase (MNXR19172_i), EC 1.1.1.133, 1.1.1.134
   H(+) + dTDP-4-dehydro-6-deoxy-L-mannose(2-) + NADPH ⇌ NADP(+) + dTDP-6-deoxy-beta-L-mannose  (intracellular)
   Genes: Mspyr1_26250 or Mspyr1_40700 or Mspyr1_40920

2. dTDP-4-dehydro-6-deoxy-D-glucose 3,5-epimerase (MNXR20325_i), EC 5.1.3.13
   dTDP-4-dehydro-6-deoxy-L-mannose(2-) ⇌ dTDP-4-dehydro-6-deoxy-alpha-D-glucose  (intracellular)
   Genes: Mspyr1_26250 or Mspyr1_40920

3. dTDPglucose 4,6-hydro-lyase (MNXR5009_i), EC 4.2.1.46
   H2O + dTDP-4-dehydro-6-deoxy-alpha-D-glucose ⇌ dTDP-alpha-D-glucose  (intracellular)
   Genes: Mspyr1_26240 or Mspyr1_40910 or Mspyr1_44250

4. dTTP:alpha-D-glucose-1-phosphate thymidylyltransferase (MNXR31449_i), EC 2.7.7.24, 2.7.7.33
   H(+) + diphosphate(3-) + dTDP-alpha-D-glucose ⇌ H(+) + dTTP(3-) + alpha-D-glucose 1-phosphate(2-)  (intracellular)
   Genes: Mspyr1_04900 or Mspyr1_26230 or Mspyr1_40900

Genes: Mspyr1_26250, Mspyr1_40700, Mspyr1_40920, Mspyr1_26240, Mspyr1_40910, Mspyr1_44250, Mspyr1_04900, Mspyr1_26230, Mspyr1_40900